1305849.3 (emmamglass/Bacterial_Pathogens_GENRE_Database): Exchange and demand reactions
Organism: Enterococcus faecium Aus0085
41 reactions.

Boundary reactions, extracellular, both ways: L-Histidine; Na+; Fe2+; TPP; Dethiobiotin; Mg; FADH2; K+; Ca2+; Co3+; CoproporphyrinogenIII; Nitrite; Mn2+; H+; O2; Phosphate; mql7; L-Alanine; L-Arginine; L-Asparagine; L-Aspartate; L-Cysteine; L-Glutamine; L-Glutamate; Glycine; L-Isoleucine; L-Leucine; L-Lysine; L-Methionine; L-Phenylalanine; L-Proline; L-Serine; L-Threonine; L-Tryptophan; L-Tyrosine; L-Valine; D-Glucose; Co2+; Cl-; Histidine.
Boundary reactions, cytosol, leaves the system: Biomass.